A KEGG organism pathway
Organism: Aeromonas hydrophila AH10 (Prokaryotes > Bacteria > other Gammaproteobacteria > Aeromonas)
The steps and any description are KEGG's general ones. This genome's genes are matched to them by orthology.

Reactions:
* Phosphonoacetaldehyde => Acetaldehyde. Phosphonoacetaldehyde + H2O <=> Acetaldehyde + Orthophosphate (R00747, EC 3.11.1.1). Catalysed by phosphonoacetaldehyde hydrolase: VU14_12530.
* 2-Aminoethylphosphonate => Phosphonoacetaldehyde. 2-Aminoethylphosphonate + Pyruvate <=> Phosphonoacetaldehyde + L-Alanine (R04152, EC 2.6.1.37). Catalysed by 2-aminoethylphosphonate-pyruvate transaminase: VU14_12540.
* (1R)-(2-Amino-1-hydroxyethyl)phosphonate => Phosphonoacetaldehyde. (1R)-(2-Amino-1-hydroxyethyl)phosphonate <=> Phosphonoacetaldehyde + Ammonia (R13195, EC 4.3.1.33). Catalysed by (R)-1-hydroxy-2-aminoethylphosphonate ammonia-lyase: VU14_12535.

Name of this pathway: Phosphonate and phosphinate metabolism - Aeromonas hydrophila AH10
KEGG pathway ahi00440
Class: Metabolism > Metabolism of other amino acids

Natural products containing carbon-phosphorous bonds, so-called C-P compounds, are derivatives of phosphonate and phosphinate with substitution of alkyl group for hydrogen of phosphorus-hydrogen bonds. C-P compounds have been found in many organisms, but only protists and bacteria, mostly Actinobacteria, have biosynthetic capacity. A common reaction in the biosynthetic pathway is C-P bond forming reaction from phosphoenolpyruvate (PEP) to phosphonopyruvate (PnPy) catalyzed by PEP phosphomutase. 2-Aminoethylphosphonate (AEP) is the most abundant C-P compound in the natural world. AEP derivatives include phosphonoprotein, phosphonoglycan, and phosphonolipid. Other known C-P compounds are bioactive substances used in medicine (antibiotics) and agriculture (herbicide) such as fosfomycin, FR-33289, rhizocticin, and bialaphos.
